Synthesis and degradation of ketone bodies in Nocardia brasiliensis ATCC 700358
Subsystem of KBase model GCF_000250675.2, a genome-scale metabolic model of Nocardia brasiliensis ATCC 700358. It holds 3 reactions and 7 genes.
The model file names no subsystems; reactions are grouped by the subsystem or pathway that their identifiers have in BiGG, VMH, KEGG or MetaCyc, so a group may be only a fragment of its pathway.

1. (R)-3-Hydroxybutanoate:NAD+ oxidoreductase (rxn00992_c0), EC 1.1.1.30
   NAD + (R)-3-Hydroxybutanoate ⇌ NADH + H+ + Acetoacetate  (cytosol)
   Genes: O3I_RS34560 and O3I_RS25475 and O3I_RS38095
   KEGG R01361

2. (S)-3-hydroxy-3-methylglutaryl-CoA acetoacetate-lyase (acetyl-CoA-forming) (rxn00991_c0), EC 4.1.3.4
   HMG-CoA ⇌ Acetyl-CoA + Acetoacetate  (cytosol)
   Genes: O3I_RS35515 and O3I_RS38125
   KEGG R01360

3. acetyl-CoA:acetoacetyl-CoA C-acetyltransferase (thioester-hydrolysing, carboxymethyl-forming) (rxn01454_c0), EC 2.3.3.10, 4.1.3.5
   H2O + Acetyl-CoA + Acetoacetyl-CoA → CoA + H+ + HMG-CoA  (cytosol)
   Genes: O3I_RS08055 and O3I_RS33410
   KEGG R01978

Genes: O3I_RS08055, O3I_RS33410, O3I_RS34560, O3I_RS25475, O3I_RS38095, O3I_RS35515, O3I_RS38125